One subsystem of Haemophilus_parainfluenzae (ChildrenGutMicrobialGEMs), a genome-scale metabolic model of Parahaemophilus parainfluenzae: 25 reactions.

- H+ + NADH + (2E)-Hexadecenoyl-[acp] → NAD + hexadecanoyl-acp in the cytosol. Hexadecanoyl-[acyl-carrier protein]:malonyl-CoA (EC 1.3.1.9), no gene assigned.
- NADP + (R)-3-Hydroxyoctanoyl-[acyl-carrier protein] ⇌ H+ + NADPH + 3-oxooctanoyl-acp in the cytosol. (3R)-3-Hydroxyoctanoyl-[acyl-carrier-protein]:NADP+ oxidoreductase (EC 1.1.1.100), no gene assigned.
- H+ + NADH + (2E)-Dodecenoyl-[acp] → NAD + Dodecanoyl-ACP in the cytosol. Dodecanoyl-[acyl-carrier protein]:malonyl-CoA (EC 1.3.1.9), no gene assigned.
- H+ + Malonyl-acyl-carrierprotein- + Dodecanoyl-ACP → ACP + CO2 + 3-oxotetradecanoyl-acp in the cytosol. dodecanoyl-[acyl-carrier-protein]:malonyl-[acyl-carrier-protein] (EC 2.3.1.179), no gene assigned.
- HMA + NADP ⇌ H+ + NADPH + 3-oxotetradecanoyl-acp in the cytosol. (3R)-3-Hydroxytetradecanoyl-[acyl-carrier-protein]:NADP+ (EC 1.1.1.100), no gene assigned.
- ACP + Malonyl-CoA ⇌ CoA + Malonyl-acyl-carrierprotein- in the cytosol. malonyl-ACP:[acyl-carrier-protein] transferase (EC 2.3.1.0), no gene assigned.
- H+ + Malonyl-acyl-carrierprotein- + Butyryl-ACP → ACP + CO2 + 3-Oxohexanoyl-[acp] in the cytosol. butyryl-[acyl-carrier protein]:malonyl-[acyl-carrier-protein] (EC 2.3.1.179), no gene assigned.
- NADP + D-3-Hydroxyhexanoyl-[acp] ⇌ H+ + NADPH + 3-Oxohexanoyl-[acp] in the cytosol. (3R)-3-Hydroxyhexanoyl-[acyl-carrier-protein]:NADP+ oxidoreductase (EC 1.1.1.100), no gene assigned.
- Acetyl-CoA + ACP ⇌ CoA + Acetyl-ACP in the cytosol. acetyl-CoA:[acyl-carrier-protein] S-acetyltransferase (EC 2.3.1.179), no gene assigned.
- H+ + Malonyl-acyl-carrierprotein- + Acetyl-ACP → ACP + CO2 + Acetoacetyl-ACP in the cytosol. Acyl-[acyl-carrier-protein]:malonyl-[acyl-carrier-protein] (EC 2.3.1.179), no gene assigned.
- NADP + (R)-3-Hydroxybutanoyl-[acyl-carrier protein] ⇌ H+ + NADPH + Acetoacetyl-ACP in the cytosol. (3R)-3-Hydroxybutanoyl-[acyl-carrier protein]:NADP+ oxidoreductase (EC 1.1.1.100), no gene assigned.
- H+ + Malonyl-acyl-carrierprotein- + Hexanoyl-ACP → ACP + CO2 + 3-oxooctanoyl-acp in the cytosol. hexanoyl-[acyl-carrier protein]:malonyl-[acyl-carrier-protein] (EC 2.3.1.179), no gene assigned.
- H+ + Malonyl-acyl-carrierprotein- + Decanoyl-ACP → ACP + CO2 + 3-oxododecanoyl-acp in the cytosol. Decanoyl-[acyl-carrier protein]:malonyl-[acyl-carrier-protein] (EC 2.3.1.179), no gene assigned.
- NADP + D-3-Hydroxydodecanoyl-[acp] ⇌ H+ + NADPH + 3-oxododecanoyl-acp in the cytosol. (3R)-3-Hydroxydodecanoyl-[acyl-carrier-protein]:NADP+ oxidoreductase (EC 1.1.1.100), no gene assigned.
- H+ + Malonyl-acyl-carrierprotein- + Myristoyl-ACP → ACP + CO2 + 3-oxohexadecanoyl-acp in the cytosol. Tetradecanoyl-[acyl-carrier protein]:malonyl-[acyl-carrier-protein] (EC 2.3.1.179), no gene assigned.
- NADP + R-3-hydroxypalmitoyl-acyl-carrierprotein- ⇌ H+ + NADPH + 3-oxohexadecanoyl-acp in the cytosol. (3R)-3-Hydroxypalmitoyl-[acyl-carrier-protein]:NADP+ oxidoreductase (EC 1.1.1.100), no gene assigned.
- H+ + Malonyl-acyl-carrierprotein- + Octanoyl-ACP → ACP + CO2 + 3-oxodecanoyl-acp in the cytosol. Octanoyl-[acyl-carrier protein]:malonyl-[acyl-carrier-protein] (EC 2.3.1.179), no gene assigned.
- NADP + (R)-3-Hydroxydecanoyl-[acyl-carrier protein] ⇌ H+ + NADPH + 3-oxodecanoyl-acp in the cytosol. (3R)-3-Hydroxydecanoyl-[acyl-carrier-protein]:NADP+ oxidoreductase (EC 1.1.1.100), no gene assigned.
- H+ + NADH + But-2-enoyl-[acyl-carrier protein] → NAD + Butyryl-ACP in the cytosol. Butyryl-[acyl-carrier protein]:malonyl-CoA (EC 1.3.1.9), no gene assigned.
- H+ + NADH + (2E)-Octenoyl-[acp] → NAD + Octanoyl-ACP in the cytosol. Octanoyl-[acyl-carrier protein]:malonyl-CoA (EC 1.3.1.9), no gene assigned.
- NAD + Myristoyl-ACP ⇌ H+ + NADH + (2E)-Tetradecenoyl-[acp] in the cytosol. Tetradecanoyl-[acyl-carrier protein]:malonyl-CoA (EC 1.3.1.9), no gene assigned.
- H2O + (2E)-Tetradecenoyl-[acp] → HMA in the cytosol. (3R)-3-Hydroxypalmitoyl-[acyl-carrier-protein] hydro-lyase (EC 2.3.1.85), encoded by unknown gene.
- H+ + NADH + (2E)-Hexenoyl-[acp] → NAD + Hexanoyl-ACP in the cytosol. Hexanoyl-[acyl-carrier protein]:malonyl-CoA (EC 1.3.1.9), no gene assigned.
- H+ + ATP + CoA + Palmitate → PPi + AMP + Palmitoyl-CoA in the cytosol. Palmitate:CoA ligase (AMP-forming) (EC 6.2.1.3), no gene assigned.
- H+ + NADH + (2E)-Decenoyl-[acp] → NAD + Decanoyl-ACP in the cytosol. Decanoyl-[acyl-carrier protein]:malonyl-CoA (EC 1.3.1.9), no gene assigned.

Subsystem: Fatty acid biosynthesis